One subsystem of blankName (QuantitativeBiology/ai-hackathon-humangem), a genome-scale metabolic model of Homo sapiens: 68 reactions and 9 genes.

- H2O + propanoyl-CoA -> CoA + H+ + propanoate in the cytosol. Propanoyl-CoA hydrolase (EC 3.1.2.2), encoded by ACOT7. PMID 11013297, 11013297. Rhea 40104, 40103.
- H2O + lauroyl-CoA -> CoA + H+ + lauric acid in the cytosol. Lauroyl-CoA hydrolase (EC 3.1.2.2), encoded by ACOT1 or ACOT7 or BAAT or ACOT13.
- H2O + tridecanoyl-CoA -> CoA + H+ + tridecylic acid in the cytosol. Tridecanoyl-CoA hydrolase (EC 3.1.2.2), encoded by ACOT1 or ACOT7 or BAAT or ACOT13.
- H2O + myristoyl-CoA -> CoA + H+ + myristic acid in the cytosol. Myristoyl-CoA hydrolase (EC 3.1.2.2), encoded by ACOT1 or ACOT7 or BAAT or ACOT13 or THEM4.
- (9E)-tetradecenoyl-CoA + H2O -> (9E)-tetradecenoic acid + CoA + H+ in the cytosol. (9E)-tetradecenoyl-CoA hydrolase (EC 3.1.2.2), encoded by ACOT1 or ACOT7 or BAAT or ACOT13 or THEM4.
- (7Z)-tetradecenoyl-CoA + H2O -> (7Z)-tetradecenoic acid + CoA + H+ in the cytosol. (7Z)-tetradecenoyl-CoA hydrolase (EC 3.1.2.2), encoded by ACOT1 or ACOT7 or BAAT or ACOT13 or THEM4.
- 5-tetradecenoyl-CoA + H2O -> CoA + H+ + physeteric acid in the cytosol. 5-tetradecenoyl-CoA hydrolase (EC 3.1.2.2), encoded by ACOT1 or ACOT7 or BAAT or ACOT13 or THEM4.
- H2O + pentadecanoyl-CoA -> CoA + H+ + pentadecylic acid in the cytosol. Pentadecanoyl-CoA hydrolase (EC 3.1.2.2), encoded by ACOT1 or ACOT7 or BAAT or ACOT13 or THEM4.
- H2O + palmitoyl-CoA -> CoA + H+ + palmitate in the cytosol. Palmitoyl-CoA hydrolase (EC 3.1.2.2), encoded by ACOT1 or ACOT7 or BAAT or ACOT13 or THEM4. Rhea 16645; KEGG R01274.
- H2O + palmitoleoyl-CoA -> CoA + H+ + palmitolate in the cytosol. Palmitoleoyl-CoA hydrolase (EC 3.1.2.2), encoded by ACOT1 or ACOT7 or BAAT or ACOT13 or THEM4.
- 7-hexadecenoyl-CoA + H2O -> 7-palmitoleic acid + CoA + H+ in the cytosol. 7-hexadecenoyl-CoA hydrolase (EC 3.1.2.2), encoded by ACOT1 or ACOT7 or BAAT or ACOT13 or THEM4.
- H2O + heptadecanoyl-CoA -> CoA + H+ + margaric acid in the cytosol. Heptadecanoyl-CoA hydrolase (EC 3.1.2.2), encoded by ACOT1 or ACOT7 or BAAT or ACOT13 or THEM4.
- (10Z)-heptadecenoyl-CoA + H2O -> (10Z)-heptadecenoic acid + CoA + H+ in the cytosol. (10Z)-heptadecenoyl-CoA hydrolase (EC 3.1.2.2), encoded by ACOT1 or ACOT7 or BAAT or ACOT13 or THEM4.
- 9-heptadecenoyl-CoA + H2O -> 9-heptadecylenic acid + CoA + H+ in the cytosol. 9-heptadecenoyl-CoA hydrolase (EC 3.1.2.2), encoded by ACOT1 or ACOT7 or BAAT or ACOT13 or THEM4.
- H2O + stearoyl-CoA -> CoA + H+ + stearate in the cytosol. Stearoyl-CoA hydrolase (EC 3.1.2.2), encoded by ACOT1 or ACOT7 or BAAT or ACOT13 or THEM4. PMID 10092594, 9153233, 16103133, 16940157, 16103133, 16940157, 10578051, 16103133, 16940157, 16103133, 16940157, 16103133, 16940157, 16940157. Rhea 30139; KEGG R08174; MetaNetX MNXR99133.
- (13Z)-octadecenoyl-CoA + H2O -> (13Z)-octadecenoic acid + CoA + H+ in the cytosol. (13Z)-octadecenoyl-CoA hydrolase (EC 3.1.2.2), encoded by ACOT1 or ACOT7 or BAAT or ACOT13 or THEM4.
- cis-vaccenoyl-CoA + H2O -> cis-vaccenic acid + CoA + H+ in the cytosol. Cis-vaccenoyl-CoA hydrolase (EC 3.1.2.2), encoded by ACOT1 or ACOT7 or BAAT or ACOT13 or THEM4.
- H2O + oleoyl-CoA -> CoA + H+ + oleate in the cytosol. Oleoyl-CoA hydrolase (EC 3.1.2.2), encoded by ACOT1 or ACOT7 or BAAT or ACOT13 or THEM4. MetaNetX MNXR99134.
- (9E)-octadecenoyl-CoA + H2O -> CoA + elaidate + H+ in the cytosol. (9E)-octadecenoyl-CoA hydrolase (EC 3.1.2.2), encoded by ACOT1 or ACOT7 or BAAT or ACOT13 or THEM4.
- (7Z)-octadecenoyl-CoA + H2O -> (7Z)-octadecenoic acid + CoA + H+ in the cytosol. (7Z)-octadecenoyl-CoA hydrolase (EC 3.1.2.2), encoded by ACOT1 or ACOT7 or BAAT or ACOT13 or THEM4.
- (6Z,9Z)-octadecadienoyl-CoA + H2O -> (6Z,9Z)-octadecadienoic acid + CoA + H+ in the cytosol. (6Z,9Z)-octadecadienoyl-CoA hydrolase (EC 3.1.2.2), encoded by ACOT1 or ACOT7 or BAAT or ACOT13 or THEM4.
- H2O + nonadecanoyl-CoA -> CoA + H+ + nonadecylic acid in the cytosol. Nonadecanoyl-CoA hydrolase (EC 3.1.2.2), encoded by ACOT1 or BAAT or ACOT6.
- eicosanoyl-CoA + H2O -> CoA + eicosanoate + H+ in the cytosol. Eicosanoyl-CoA hydrolase (EC 3.1.2.2), encoded by ACOT1 or BAAT or ACOT6. PMID 10092594, 9153233, 16103133, 16940157, 16103133, 16940157, 10578051, 16103133, 16940157, 16103133, 16940157, 16103133, 16940157, 16940157. Rhea 40148, 40147; KEGG R08175; MetaNetX MNXR103462.
- (13Z)-eicosenoyl-CoA + H2O -> (13Z)-eicosenoic acid + CoA + H+ in the cytosol. (13Z)-eicosenoyl-CoA hydrolase (EC 3.1.2.2), encoded by ACOT1 or BAAT or ACOT6.
- (11Z)-eicosenoyl-CoA + H2O -> cis-gondoic acid + CoA + H+ in the cytosol. (11Z)-eicosenoyl-CoA hydrolase (EC 3.1.2.2), encoded by ACOT1 or BAAT or ACOT6. KEGG R08186; MetaNetX MNXR103844.
- 9-eicosenoyl-CoA + H2O -> 9-eicosenoic acid + CoA + H+ in the cytosol. 9-eicosenoyl-CoA hydrolase (EC 3.1.2.2), encoded by ACOT1 or BAAT or ACOT6.
- (8Z,11Z)-eicosadienoyl-CoA + H2O -> 8,11-eicosadienoic acid + CoA + H+ in the cytosol. (8Z,11Z)-eicosadienoyl-CoA hydrolase (EC 3.1.2.2), encoded by ACOT1 or BAAT or ACOT6.
- (5Z,8Z,11Z)-eicosatrienoyl-CoA + H2O -> CoA + H+ + mead acid in the cytosol. (5Z,8Z,11Z)-eicosatrienoyl-CoA hydrolase (EC 3.1.2.2), encoded by ACOT1 or BAAT or ACOT6.
- H2O + heneicosanoyl-CoA -> CoA + H+ + heneicosanoic acid in the cytosol. Heneicosanoyl-CoA hydrolase (EC 3.1.2.2), encoded by BAAT or ACOT6.
- docosanoyl-CoA + H2O -> behenic acid + CoA + H+ in the cytosol. Docosanoyl-CoA hydrolase (EC 3.1.2.2), encoded by BAAT or ACOT6. PMID 10092594, 9153233, 16103133, 16940157, 16103133, 16940157, 10578051, 16103133, 16940157, 16103133, 16940157, 16103133, 16940157, 16940157. Rhea 40783; KEGG R08184; MetaNetX MNXR103463.
- (13Z)-docosenoyl-CoA + H2O -> cis-erucic acid + CoA + H+ in the cytosol. (13Z)-docosenoyl-CoA hydrolase (EC 3.1.2.2), encoded by BAAT or ACOT6. KEGG R08187; MetaNetX MNXR103845.
- (11Z)-docosenoyl-CoA + H2O -> cis-cetoleic acid + CoA + H+ in the cytosol. (11Z)-docosenoyl-CoA hydrolase (EC 3.1.2.2), encoded by BAAT or ACOT6.
- H2O + tricosanoyl-CoA -> CoA + H+ + tricosanoic acid in the cytosol. Tricosanoyl-CoA hydrolase (EC 3.1.2.2), encoded by BAAT or ACOT6.
- H2O + tetracosanoyl-CoA -> CoA + H+ + lignocerate in the cytosol. Tetracosenoyl-CoA hydrolase (EC 3.1.2.2), encoded by BAAT or ACOT6. PMID 10092594, 9153233, 16103133, 16940157, 16103133, 16940157, 10578051, 16103133, 16940157, 16103133, 16940157, 16103133, 16940157, 16940157. KEGG R08185; MetaNetX MNXR103464, MNXR111757.
- (15Z)-tetracosenoyl-CoA + H2O -> CoA + H+ + nervonic acid in the cytosol. (15Z)-tetracosenoyl-CoA hydrolase (EC 3.1.2.2), encoded by BAAT or ACOT6. KEGG R08188; MetaNetX MNXR103843.
- H2O + hexacosanoyl-CoA -> cerotic acid + CoA + H+ in the cytosol. Hexacosanoyl-CoA hydrolase (EC 3.1.2.2), encoded by BAAT or ACOT6.
- H2O + hexacosenoyl-CoA -> CoA + H+ + ximenic acid in the cytosol. Hexacosenoyl-CoA hydrolase (EC 3.1.2.2), encoded by BAAT or ACOT6.
- H2O + linolenoyl-CoA -> CoA + H+ + linolenate in the cytosol. Linolenoyl-CoA hydrolase (EC 3.1.2.2), encoded by ACOT1 or ACOT7 or BAAT. KEGG R08178.
- (6Z,9Z,12Z,15Z)-octadecatetraenoyl-CoA + H2O -> CoA + H+ + stearidonic acid in the cytosol. (6Z,9Z,12Z,15Z)-octadecatetraenoyl-CoA hydrolase (EC 3.1.2.2), encoded by ACOT1 or ACOT7 or BAAT.
- (8Z,11Z,14Z,17Z)-eicosatetraenoyl-CoA + H2O -> CoA + H+ + omega-3-arachidonic acid in the cytosol. (8Z,11Z,14Z,17Z)-eicosatetraenoyl-CoA hydrolase (EC 3.1.2.2), encoded by ACOT1 or BAAT or ACOT6.
- (5Z,8Z,11Z,14Z,17Z)-eicosapentaenoyl-CoA + H2O -> CoA + EPA + H+ in the cytosol. (5Z,8Z,11Z,14Z,17Z)-eicosapentaenoyl-CoA hydrolase (EC 3.1.2.2), encoded by ACOT1 or BAAT or ACOT6. Rhea 67712; KEGG R08179.
- (7Z,10Z,13Z,16Z,19Z)-docosapentaenoyl-CoA + H2O -> CoA + DPA + H+ in the cytosol. (7Z,10Z,13Z,16Z,19Z)-docosapentaenoyl-CoA hydrolase (EC 3.1.2.2), encoded by BAAT or ACOT6. KEGG R08189.
- (9Z,12Z,15Z,18Z,21Z)-tetracosapentaenoyl-CoA + H2O -> (9Z,12Z,15Z,18Z,21Z)-TPA + CoA + H+ in the cytosol. (9Z,12Z,15Z,18Z,21Z)-tetracosapentaenoyl-CoA hydrolase (EC 3.1.2.2), encoded by BAAT or ACOT6.
- (6Z,9Z,12Z,15Z,18Z,21Z)-tetracosahexaenoyl-CoA + H2O -> (6Z,9Z,12Z,15Z,18Z,21Z)-THA + CoA + H+ in the cytosol. (6Z,9Z,12Z,15Z,18Z,21Z)-tetracosahexaenoyl-CoA hydrolase (EC 3.1.2.2), encoded by BAAT or ACOT6.
- (4Z,7Z,10Z,13Z,16Z,19Z)-docosahexaenoyl-CoA + H2O -> CoA + DHA + H+ in the cytosol. (4Z,7Z,10Z,13Z,16Z,19Z)-docosahexaenoyl-CoA hydrolase (EC 3.1.2.2), encoded by BAAT or ACOT6. Rhea 67700; KEGG R08180.
- (11Z,14Z,17Z)-eicosatrienoyl-CoA + H2O -> (11Z,14Z,17Z)-eicosatrienoic acid + CoA + H+ in the cytosol. (11Z,14Z,17Z)-eicosatrienoyl-CoA hydrolase (EC 3.1.2.2), encoded by ACOT1 or ACOT7 or BAAT. KEGG R08192.
- 13,16,19-docosatrienoyl-CoA + H2O -> 13,16,19-docosatrienoic acid + CoA + H+ in the cytosol. 13,16,19-docosatrienoyl-CoA hydrolase (EC 3.1.2.2), encoded by BAAT or ACOT6.
- 10,13,16,19-docosatetraenoyl-CoA + H2O -> 10,13,16,19-docosatetraenoic acid + CoA + H+ in the cytosol. 10,13,16,19-docosatetraenoyl-CoA hydrolase (EC 3.1.2.2), encoded by BAAT or ACOT6.
- 12,15,18,21-tetracosatetraenoyl-CoA + H2O -> 12,15,18,21-tetracosatetraenoic acid + CoA + H+ in the cytosol. 12,15,18,21-tetracosatetraenoyl-CoA hydrolase (EC 3.1.2.2), encoded by BAAT or ACOT6.
- H2O + linoleoyl-CoA -> CoA + H+ + linoleate in the cytosol. Linoleoyl-CoA hydrolase (EC 3.1.2.2), encoded by ACOT1 or ACOT7 or BAAT or ACOT13 or THEM4. KEGG R08177.
- gamma-linolenoyl-CoA + H2O -> CoA + gamma-linolenate + H+ in the cytosol. Gamma-linolenoyl-CoA hydrolase (EC 3.1.2.2), encoded by ACOT1 or ACOT7 or BAAT or ACOT13 or THEM4. KEGG R08181.
- dihomo-gamma-linolenoyl-CoA + H2O -> CoA + dihomo-gamma-linolenate + H+ in the cytosol. Dihomo-gamma-linolenoyl-CoA hydrolase (EC 3.1.2.2), encoded by ACOT1 or ACOT7 or BAAT or ACOT13 or THEM4. KEGG R08182.
- arachidonyl-CoA + H2O -> arachidonate + CoA + H+ in the cytosol. Arachidonyl-CoA hydrolase (EC 3.1.2.2), encoded by ACOT1 or ACOT7 or BAAT or ACOT13 or THEM4. KEGG R08183.
- (7Z,10Z,13Z,16Z)-docosatetraenoyl-CoA + H2O -> adrenic acid + CoA + H+ in the cytosol. (7Z,10Z,13Z,16Z)-docosatetraenoyl-CoA hydrolase (EC 3.1.2.2), encoded by BAAT or ACOT6. KEGG R08191.
- (9Z,12Z,15Z,18Z)-tetracosatetraenoyl-CoA + H2O -> (9Z,12Z,15Z,18Z)-TTA + CoA + H+ in the cytosol. (9Z,12Z,15Z,18Z)-tetracosatetraenoyl-CoA hydrolase (EC 3.1.2.2), encoded by BAAT or ACOT6.
- (6Z,9Z,12Z,15Z,18Z)-tetracosapentaenoyl-CoA + H2O -> (6Z,9Z,12Z,15Z,18Z)-TPA + CoA + H+ in the cytosol. (6Z,9Z,12Z,15Z,18Z)-tetracosapentaenoyl-CoA hydrolase (EC 3.1.2.2), encoded by BAAT or ACOT6.
- (4Z,7Z,10Z,13Z,16Z)-docosapentaenoyl-CoA + H2O -> (4Z,7Z,10Z,13Z,16Z)-DPA + CoA + H+ in the cytosol. (4Z,7Z,10Z,13Z,16Z)-docosapentaenoyl-CoA hydrolase (EC 3.1.2.2), encoded by BAAT or ACOT6.
- (11Z,14Z)-eicosadienoyl-CoA + H2O -> (11Z,14Z)-eicosadienoic acid + CoA + H+ in the cytosol. (11Z,14Z)-eicosadienoyl-CoA hydrolase (EC 3.1.2.2), encoded by ACOT1 or BAAT or ACOT6. KEGG R08190.
- (13Z,16Z)-docosadienoyl-CoA + H2O -> (13Z,16Z)-docosadienoic acid + CoA + H+ in the cytosol. (13Z,16Z)-docosadienoyl-CoA hydrolase (EC 3.1.2.2), encoded by BAAT or ACOT6. KEGG R08273.
- 10,13,16-docosatrienoyl-CoA + H2O -> 10,13,16-docosatriynoic acid + CoA + H+ in the cytosol. 10,13,16-docosatrienoyl-CoA hydrolase (EC 3.1.2.2), encoded by BAAT or ACOT6.
- H2O + propanoyl-CoA -> CoA + H+ + propanoate in the peroxisome. Propanoyl-CoA hydrolase (peroxisomal) (EC 3.1.2.2), encoded by ACOT8 or ACOT4. PMID 11013297, 11013297. Rhea 40104, 40103; MetaNetX MNXR103712.
- acetyl-CoA + H2O -> acetate + CoA + H+ in the peroxisome. Acetyl-CoA hydrolase (peroxisomal) (EC 3.1.2.27), encoded by ACOT8 or ACOT4. PMID 10092594, 16756494. Rhea 20290, 20289; KEGG R00227; MetaNetX MNXR95363.
- formyl-CoA + H2O -> CoA + formate + H+ in the peroxisome. Formyl-CoA hydrolase, no gene assigned. PMID 9166898. Rhea 19742, 19741; KEGG R00521; MetaNetX MNXR99473.
- formyl-CoA + H2O -> CoA + formate + H+ in the cytosol. Formyl-CoA hydrolase, no gene assigned. PMID 9166898. Rhea 19742, 19741; KEGG R00521; MetaNetX MNXR99473.
- butyryl-CoA + H2O -> butyrate + CoA + H+ in the cytosol. Butyryl-CoA hydrolase (EC 3.1.2.2), encoded by ACOT12. Rhea 40112, 40111.
- H2O + octanoyl-CoA -> CoA + H+ + octanoic acid in the cytosol. Octanoyl-CoA hydrolase (EC 3.1.2.2), encoded by ACOT7. Rhea 30144, 30143.
- decanoyl-CoA + H2O -> CoA + decanoic acid + H+ in the cytosol. Decanoyl-CoA hydrolase (EC 3.1.2.2), encoded by ACOT7. Rhea 40060, 40059.
- H2O + undecanoyl-CoA -> CoA + H+ + undecylic acid in the cytosol. Undecanoyl-CoA hydrolase (EC 3.1.2.2), encoded by ACOT7.

Genes: ACOT7, ACOT1, BAAT, ACOT13, THEM4, ACOT6, ACOT8, ACOT4, ACOT12

Subsystem: Acyl-CoA hydrolysis